blankName (saracardoso/Metabolic_Models): Peptide metabolism (part 2 of 2)
Organism: Homo sapiens
242 reactions.

- 2 H2O + Lysyl-Cysteinyl-Histidine => cysteine + histidine + lysine in the cytosol. Metabolism (Formation/Degradation) of LysCysHis, no gene assigned. Closed in the default model.
- 2 H2O + Lysyl-Glutaminyl-Phenylalanine => glutamine + lysine + phenylalanine in the cytosol. Metabolism (Formation/Degradation) of LysGlnPhe, no gene assigned. Closed in the default model.
- 2 H2O + Lysyl-Glutamyl-Glutamate => 2 glutamate + lysine in the cytosol. Metabolism (Formation/Degradation) of LysGluGlu, no gene assigned. Closed in the default model.
- 2 H2O + Lysyl-Lysyl-Lysine => 3 lysine in the cytosol. Metabolism (Formation/Degradation) of LysLysLys, no gene assigned. Closed in the default model.
- 2 H2O + Lysyl-Phenylalanyl-Isoleucine => isoleucine + lysine + phenylalanine in the cytosol. Metabolism (Formation/Degradation) of LysPheIle, no gene assigned. Closed in the default model.
- 2 H2O + Lysyl-Tryptophanyl-Arginine => arginine + lysine + tryptophan in the cytosol. Metabolism (Formation/Degradation) of LysTrpArg, no gene assigned. Closed in the default model.
- 2 H2O + Lysyl-Tyrosyl-Isoleucine => isoleucine + lysine + tyrosine in the cytosol. Metabolism (Formation/Degradation) of LystyrIle, no gene assigned. Closed in the default model.
- 2 H2O + Lysyl-Valyl-Phenylalanine => lysine + phenylalanine + valine in the cytosol. Metabolism (Formation/Degradation) of LysValPhe, no gene assigned. Closed in the default model.
- 2 H2O + Lysyl-Valyl-Tryptophan => lysine + tryptophan + valine in the cytosol. Metabolism (Formation/Degradation) of LysValTrp, no gene assigned. Closed in the default model.
- 2 H2O + Methionyl-Arginyl-Leucine => arginine + leucine + methionine in the cytosol. Metabolism (Formation/Degradation) of MetArgLeu, no gene assigned. Closed in the default model.
- 2 H2O + Methionyl-Asparaginyl-Tyrosine => asparagine + methionine + tyrosine in the cytosol. Metabolism (Formation/Degradation) of MetAsntyr, no gene assigned. Closed in the default model.
- 2 H2O + Methionyl-Glutaminyl-Tyrosine => glutamine + methionine + tyrosine in the cytosol. Metabolism (Formation/Degradation) of MetGlntyr, no gene assigned. Closed in the default model.
- 2 H2O + Methionyl-Glycyl-Arginine => arginine + glycine + methionine in the cytosol. Metabolism (Formation/Degradation) of MetGlyArg, no gene assigned. Closed in the default model.
- 2 H2O + Methionyl-Histidyl-Lysine => histidine + lysine + methionine in the cytosol. Metabolism (Formation/Degradation) of MetHisLys, no gene assigned. Closed in the default model.
- 2 H2O + Methionyl-Methionyl-Isoleucine => isoleucine + 2 methionine in the cytosol. Metabolism (Formation/Degradation) of MetMetIle, no gene assigned. Closed in the default model.
- 2 H2O + Methionyl-Phenylalanyl-Arginine => arginine + methionine + phenylalanine in the cytosol. Metabolism (Formation/Degradation) of MetPheArg, no gene assigned. Closed in the default model.
- 2 H2O + Methionyl-Tryptophanyl-Phenylalanine => methionine + phenylalanine + tryptophan in the cytosol. Metabolism (Formation/Degradation) of MetTrpPhe, no gene assigned. Closed in the default model.
- 2 H2O + Phenylalanyl-Asparaginyl-Methionine => asparagine + methionine + phenylalanine in the cytosol. Metabolism (Formation/Degradation) of PheAsnMet, no gene assigned. Closed in the default model.
- H2O + Phenylalanyl-Aspartate => aspartate + phenylalanine in the cytosol. Metabolism (Formation/Degradation) of PheAsp, no gene assigned. Closed in the default model.
- 2 H2O + Phenylalanyl-Glutaminyl-Phenylalanine => glutamine + 2 phenylalanine in the cytosol. Metabolism (Formation/Degradation) of PheGlnPhe, no gene assigned. Closed in the default model.
- H2O + Phenylalanyl-Leucine => leucine + phenylalanine in the cytosol. Metabolism (Formation/Degradation) of PheLeu, no gene assigned. Closed in the default model.
- 2 H2O + Phenylalanyl-Leucyl-Aspartate => aspartate + leucine + phenylalanine in the cytosol. Metabolism (Formation/Degradation) of PheLeuAsp, no gene assigned. Closed in the default model.
- 2 H2O + Phenylalanyl-Leucyl-Histidine => histidine + leucine + phenylalanine in the cytosol. Metabolism (Formation/Degradation) of PheLeuHis, no gene assigned. Closed in the default model.
- 2 H2O + Phenylalanyl-Lysyl-Alanine => alanine + lysine + phenylalanine in the cytosol. Metabolism (Formation/Degradation) of PheLysAla, no gene assigned. Closed in the default model.
- 2 H2O + Phenylalanyl-Lysyl-Proline => lysine + phenylalanine + proline in the cytosol. Metabolism (Formation/Degradation) of PheLysPro, no gene assigned. Closed in the default model.
- H2O + Phenylalanyl-Phenylalanine => 2 phenylalanine in the cytosol. Metabolism (Formation/Degradation) of PhePhe, no gene assigned. Closed in the default model.
- 2 H2O + Phenylalanyl-Phenylalaninyl-Asparagine => asparagine + 2 phenylalanine in the cytosol. Metabolism (Formation/Degradation) of PhePheAsn, no gene assigned. Closed in the default model.
- 2 H2O + Phenylalanyl-Phenylalaninyl-Threonine => 2 phenylalanine + threonine in the cytosol. Metabolism (Formation/Degradation) of PhePheThr, no gene assigned. Closed in the default model.
- 2 H2O + Phenylalanyl-Prolyl-Arginine => arginine + phenylalanine + proline in the cytosol. Metabolism (Formation/Degradation) of PheProArg, no gene assigned. Closed in the default model.
- 2 H2O + Phenylalanyl-Seryl-Tryptophan => phenylalanine + serine + tryptophan in the cytosol. Metabolism (Formation/Degradation) of PheSerTrp, no gene assigned. Closed in the default model.
- 2 H2O + Phenylalanyl-Threonyl-Lysine => lysine + phenylalanine + threonine in the cytosol. Metabolism (Formation/Degradation) of PheThrLys, no gene assigned. Closed in the default model.
- 2 H2O + Phenylalanyl-Tryptophanyl-Leucine => leucine + phenylalanine + tryptophan in the cytosol. Metabolism (Formation/Degradation) of PheTrpLeu, no gene assigned. Closed in the default model.
- H2O + Phenylalanyl-Tyrosine => phenylalanine + tyrosine in the cytosol. Metabolism (Formation/Degradation) of Phetyr, no gene assigned. Closed in the default model.
- 2 H2O + Phenylalanyl-Tyrosinyl-Glutamine => glutamine + phenylalanine + tyrosine in the cytosol. Metabolism (Formation/Degradation) of PhetyrGln, no gene assigned. Closed in the default model.
- 2 H2O + Phenylalanyl-Tyrosinyl-Lysine => lysine + phenylalanine + tyrosine in the cytosol. Metabolism (Formation/Degradation) of PhetyrLys, no gene assigned. Closed in the default model.
- 2 H2O + Prolyl-Arginyl-Aspartate => arginine + aspartate + proline in the cytosol. Metabolism (Formation/Degradation) of ProArgAsp, no gene assigned. Closed in the default model.
- 2 H2O + Prolyl-Arginyl-Cysteine => arginine + cysteine + proline in the cytosol. Metabolism (Formation/Degradation) of ProArgCys, no gene assigned. Closed in the default model.
- 2 H2O + Prolyl-Asparaginyl-Cysteine => asparagine + cysteine + proline in the cytosol. Metabolism (Formation/Degradation) of ProAsnCys, no gene assigned. Closed in the default model.
- H2O + Prolyl-Cysteine => cysteine + proline in the cytosol. Metabolism (Formation/Degradation) of ProCys, no gene assigned. Closed in the default model.
- 2 H2O + Prolyl-Glutaminyl-Proline => glutamine + 2 proline in the cytosol. Metabolism (Formation/Degradation) of ProGlnPro, no gene assigned. Closed in the default model.
- 2 H2O + Prolyl-Glutamatsyl-Lysine => glutamate + lysine + proline in the cytosol. Metabolism (Formation/Degradation) of ProGluLys, no gene assigned. Closed in the default model.
- H2O + Prolyl-Histidine => histidine + proline in the cytosol. Metabolism (Formation/Degradation) of ProHis, no gene assigned. Closed in the default model.
- 2 H2O + Prolyl-Histidyl-Tyrosine => H+ + histidine + proline + tyrosine in the cytosol. Metabolism (Formation/Degradation) of ProHistyr, no gene assigned. Closed in the default model.
- 2 H2O + Prolyl-Leucyl-Arginine => arginine + leucine + proline in the cytosol. Metabolism (Formation/Degradation) of ProLeuArg, no gene assigned. Closed in the default model.
- 2 H2O + Prolyl-Lysyl-Proline => lysine + 2 proline in the cytosol. Metabolism (Formation/Degradation) of ProLysPro, no gene assigned. Closed in the default model.
- H2O + Prolyl-Phenylalanine => phenylalanine + proline in the cytosol. Metabolism (Formation/Degradation) of ProPhe, no gene assigned. Closed in the default model.
- 2 H2O + Prolyl-Prolyl-Arginine => arginine + 2 proline in the cytosol. Metabolism (Formation/Degradation) of ProProArg, no gene assigned. Closed in the default model.
- 2 H2O + Prolyl-Prolyl-Proline => 3 proline in the cytosol. Metabolism (Formation/Degradation) of ProProPro, no gene assigned. Closed in the default model.
- 2 H2O + Prolyl-Tryptophanyl-Lysine => lysine + proline + tryptophan in the cytosol. Metabolism (Formation/Degradation) of ProTrpLys, no gene assigned. Closed in the default model.
- 2 H2O + Prolyl-Tryptophanyl-Threonine => proline + threonine + tryptophan in the cytosol. Metabolism (Formation/Degradation) of ProTrpThr, no gene assigned. Closed in the default model.
- 2 H2O + Prolyl-Valyl-Glutamine => glutamine + proline + valine in the cytosol. Metabolism (Formation/Degradation) of ProValGln, no gene assigned. Closed in the default model.
- 2 H2O + Seryl-Arginyl-Alanine => alanine + arginine + serine in the cytosol. Metabolism (Formation/Degradation) of SerArgAla, no gene assigned. Closed in the default model.
- 2 H2O + Seryl-Arginyl-Tryptophan => arginine + serine + tryptophan in the cytosol. Metabolism (Formation/Degradation) of SerArgTrp, no gene assigned. Closed in the default model.
- 2 H2O + Seryl-Cysteinyl-Arginine => arginine + cysteine + serine in the cytosol. Metabolism (Formation/Degradation) of SerCysArg, no gene assigned. Closed in the default model.
- 2 H2O + Seryl-Glycyl-Glutamate => glutamate + glycine + serine in the cytosol. Metabolism (Formation/Degradation) of SerGlyGlu, no gene assigned. Closed in the default model.
- 2 H2O + Seryl-Lysyl-Histidine => histidine + lysine + serine in the cytosol. Metabolism (Formation/Degradation) of SerLysHis, no gene assigned. Closed in the default model.
- 2 H2O + Seryl-Phenylalanyl-Lysine => lysine + phenylalanine + serine in the cytosol. Metabolism (Formation/Degradation) of SerPheLys, no gene assigned. Closed in the default model.
- 2 H2O + Seryl-Tryptophanyl-Histidine => histidine + serine + tryptophan in the cytosol. Metabolism (Formation/Degradation) of SerTrpHis, no gene assigned. Closed in the default model.
- 2 H2O + Threonyl-Arginyl-Tyrosine => arginine + threonine + tyrosine in the cytosol. Metabolism (Formation/Degradation) of ThrArgtyr, no gene assigned. Closed in the default model.
- 2 H2O + Threonyl-Asparaginyl-Tyrosine => asparagine + threonine + tyrosine in the cytosol. Metabolism (Formation/Degradation) of ThrAsntyr, no gene assigned. Closed in the default model.
- 2 H2O + Threonyl-Glutaminyl-Glutamate => glutamate + glutamine + threonine in the cytosol. Metabolism (Formation/Degradation) of ThrGlnGlu, no gene assigned. Closed in the default model.
- 2 H2O + Threonyl-Glutaminyl-Tyrosine => glutamine + threonine + tyrosine in the cytosol. Metabolism (Formation/Degradation) of ThrGlntyr, no gene assigned. Closed in the default model.
- 2 H2O + Threonyl-Histidinyl-Histidine => 2 histidine + threonine in the cytosol. Metabolism (Formation/Degradation) of ThrHisHis, no gene assigned. Closed in the default model.
- 2 H2O + Threonyl-Isoleucyl-Arginine => arginine + isoleucine + threonine in the cytosol. Metabolism (Formation/Degradation) of ThrIleArg, no gene assigned. Closed in the default model.
- 2 H2O + Threonyl-Methionyl-Arginine => arginine + methionine + threonine in the cytosol. Metabolism (Formation/Degradation) of ThrMetArg, no gene assigned. Closed in the default model.
- 2 H2O + Threonyl-Phenylalanyl-Arginine => arginine + phenylalanine + threonine in the cytosol. Metabolism (Formation/Degradation) of ThrPheArg, no gene assigned. Closed in the default model.
- 2 H2O + Threonyl-Seryl-Arginine => arginine + serine + threonine in the cytosol. Metabolism (Formation/Degradation) of ThrSerArg, no gene assigned. Closed in the default model.
- 2 H2O + Threonyl-Threonyl-Arginine => arginine + 2 threonine in the cytosol. Metabolism (Formation/Degradation) of ThrThrArg, no gene assigned. Closed in the default model.
- 2 H2O + Threonyl-Tyrosyl-Methionine => methionine + threonine + tyrosine in the cytosol. Metabolism (Formation/Degradation) of ThrtyrMet, no gene assigned. Closed in the default model.
- 2 H2O + Tryptophanyl-Alanyl-Proline => alanine + proline + tryptophan in the cytosol. Metabolism (Formation/Degradation) of TrpAlaPro, no gene assigned. Closed in the default model.
- 2 H2O + Tryptophanyl-Arginyl-Alanine => alanine + arginine + tryptophan in the cytosol. Metabolism (Formation/Degradation) of TrpArgAla, no gene assigned. Closed in the default model.
- 2 H2O + Tryptophanyl-Aspartyl-Aspartate => 2 aspartate + tryptophan in the cytosol. Metabolism (Formation/Degradation) of TrpAspAsp, no gene assigned. Closed in the default model.
- 2 H2O + Tryptophanyl-Glutaminyl-Glutamine => 2 glutamine + tryptophan in the cytosol. Metabolism (Formation/Degradation) of TrpGlnGln, no gene assigned. Closed in the default model.
- 2 H2O + Tryptophanyl-Glutamyl-Glycine => glutamate + glycine + tryptophan in the cytosol. Metabolism (Formation/Degradation) of TrpGluGly, no gene assigned. Closed in the default model.
- 2 H2O + Tryptophanyl-Glutamyl-Leucine => glutamate + leucine + tryptophan in the cytosol. Metabolism (Formation/Degradation) of TrpGluLeu, no gene assigned. Closed in the default model.
- 2 H2O + Tryptophanyl-Glutamyl-Proline => glutamate + proline + tryptophan in the cytosol. Metabolism (Formation/Degradation) of TrpGluPro, no gene assigned. Closed in the default model.
- 2 H2O + Tryptophanyl-Glutamyl-Tyrosine => glutamate + tryptophan + tyrosine in the cytosol. Metabolism (Formation/Degradation) of TrpGlutyr, no gene assigned. Closed in the default model.
- 2 H2O + Tryptophanyl-Glycyl-Valine => glycine + tryptophan + valine in the cytosol. Metabolism (Formation/Degradation) of TrpGlyVal, no gene assigned. Closed in the default model.
- 2 H2O + Tryptophanyl-Histidyl-Methionine => histidine + methionine + tryptophan in the cytosol. Metabolism (Formation/Degradation) of TrpHisMet, no gene assigned. Closed in the default model.
- 2 H2O + Tryptophanyl-Isoleucyl-Lysine => isoleucine + lysine + tryptophan in the cytosol. Metabolism (Formation/Degradation) of TrpIleLys, no gene assigned. Closed in the default model.
- 2 H2O + Tryptophanyl-Isoleucyl-Tryptophan => isoleucine + 2 tryptophan in the cytosol. Metabolism (Formation/Degradation) of TrpIleTrp, no gene assigned. Closed in the default model.
- 2 H2O + Tryptophanyl-Leucyl-Valine => leucine + tryptophan + valine in the cytosol. Metabolism (Formation/Degradation) of TrpLeuVal, no gene assigned. Closed in the default model.
- H2O + Tryptophanyl-Lysine => lysine + tryptophan in the cytosol. Metabolism (Formation/Degradation) of TrpLys, no gene assigned. Closed in the default model.
- 2 H2O + Tryptophanyl-Methionyl-Arginine => arginine + methionine + tryptophan in the cytosol. Metabolism (Formation/Degradation) of TrpMetArg, no gene assigned. Closed in the default model.
- 2 H2O + Tryptophanyl-Methionyl-Valine => methionine + tryptophan + valine in the cytosol. Metabolism (Formation/Degradation) of TrpMetVal, no gene assigned. Closed in the default model.
- H2O + Tryptophanyl-Phenylalanine => phenylalanine + tryptophan in the cytosol. Metabolism (Formation/Degradation) of TrpPhe, no gene assigned. Closed in the default model.
- 2 H2O + Tryptophanyl-Prolyl-Leucine => leucine + proline + tryptophan in the cytosol. Metabolism (Formation/Degradation) of TrpProLeu, no gene assigned. Closed in the default model.
- 2 H2O + Tryptophanyl-Prolyl-Valine => proline + tryptophan + valine in the cytosol. Metabolism (Formation/Degradation) of TrpProVal, no gene assigned. Closed in the default model.
- 2 H2O + Tryptophanyl-Seryl-Tyrosine => serine + tryptophan + tyrosine in the cytosol. Metabolism (Formation/Degradation) of TrpSertyr, no gene assigned. Closed in the default model.
- 2 H2O + Tryptophanyl-Threonyl-Glutamate => glutamate + threonine + tryptophan in the cytosol. Metabolism (Formation/Degradation) of TrpThrGlu, no gene assigned. Closed in the default model.
- 2 H2O + Tryptophanyl-Threonyl-Isoleucine => isoleucine + threonine + tryptophan in the cytosol. Metabolism (Formation/Degradation) of TrpThrIle, no gene assigned. Closed in the default model.
- 2 H2O + Tryptophanyl-Threonyl-Tyrosine => threonine + tryptophan + tyrosine in the cytosol. Metabolism (Formation/Degradation) of TrpThrtyr, no gene assigned. Closed in the default model.
- 2 H2O + Tryptophanyl-Tyrosyl-Glutamine => glutamine + tryptophan + tyrosine in the cytosol. Metabolism (Formation/Degradation) of TrptyrGln, no gene assigned. Closed in the default model.
- 2 H2O + Tryptophanyl-Tyrosyl-Tyrosine => tryptophan + 2 tyrosine in the cytosol. Metabolism (Formation/Degradation) of Trptyrtyr, no gene assigned. Closed in the default model.
- 2 H2O + Tryptophanyl-Valyl-Aspartate => aspartate + tryptophan + valine in the cytosol. Metabolism (Formation/Degradation) of TrpValAsp, no gene assigned. Closed in the default model.
- H2O + Tyrosyl-Alanine => alanine + tyrosine in the cytosol. Metabolism (Formation/Degradation) of TyrAla, no gene assigned. Closed in the default model.
- 2 H2O + Tyrosyl-Alaninyl-Phenylalanine => alanine + phenylalanine + tyrosine in the cytosol. Metabolism (Formation/Degradation) of TyrAlaPhe, no gene assigned. Closed in the default model.
- 2 H2O + Tyrosyl-Arginyl-Glutamate => arginine + glutamate + tyrosine in the cytosol. Metabolism (Formation/Degradation) of TyrArgGlu, no gene assigned. Closed in the default model.
- 2 H2O + Tyrosyl-Arginyl-Serine => arginine + serine + tyrosine in the cytosol. Metabolism (Formation/Degradation) of TyrArgSer, no gene assigned. Closed in the default model.
- 2 H2O + Tyrosyl-Aspartyl-Arginine => arginine + aspartate + tyrosine in the cytosol. Metabolism (Formation/Degradation) of TyrAspArg, no gene assigned. Closed in the default model.
- 2 H2O + Tyrosyl-Cysteinyl-Glycine => cysteine + glycine + tyrosine in the cytosol. Metabolism (Formation/Degradation) of TyrCysGly, no gene assigned. Closed in the default model.
- 2 H2O + Tyrosyl-Cysteinyl-Threonine => cysteine + threonine + tyrosine in the cytosol. Metabolism (Formation/Degradation) of TyrCysThr, no gene assigned. Closed in the default model.
- H2O + Tyrosyl-Glutamate => glutamate + tyrosine in the cytosol. Metabolism (Formation/Degradation) of TyrGlu, no gene assigned. Closed in the default model.
- 2 H2O + Tyrosyl-Leucyl-Arginine => arginine + leucine + tyrosine in the cytosol. Metabolism (Formation/Degradation) of TyrLeuArg, no gene assigned. Closed in the default model.
- 2 H2O + Tyrosyl-Phenylalanyl-Tyrosine => phenylalanine + 2 tyrosine in the cytosol. Metabolism (Formation/Degradation) of TyrPhetyr, no gene assigned. Closed in the default model.
- H2O + Tyrosyl-Threonine => threonine + tyrosine in the cytosol. Metabolism (Formation/Degradation) of TyrThr, no gene assigned. Closed in the default model.
- 2 H2O + Tyrosyl-Tryptophanyl-Phenylalanine => phenylalanine + tryptophan + tyrosine in the cytosol. Metabolism (Formation/Degradation) of TyrTrpPhe, no gene assigned. Closed in the default model.
- H2O + Tyrosyl-Tyrosine => 2 tyrosine in the cytosol. Metabolism (Formation/Degradation) of Tyrtyr, no gene assigned. Closed in the default model.
- 2 H2O + Tyrosyl-Valyl-Methionine => methionine + tyrosine + valine in the cytosol. Metabolism (Formation/Degradation) of TyrValMet, no gene assigned. Closed in the default model.
- 2 H2O + Valyl-Arginyl-Glycine => arginine + glycine + valine in the cytosol. Metabolism (Formation/Degradation) of ValArgGly, no gene assigned. Closed in the default model.
- 2 H2O + Valyl-Histidyl-Asparagine => asparagine + histidine + valine in the cytosol. Metabolism (Formation/Degradation) of ValHisAsn, no gene assigned. Closed in the default model.
- 2 H2O + Valyl-Leucyl-Phenylalanine => leucine + phenylalanine + valine in the cytosol. Metabolism (Formation/Degradation) of ValLeuPhe, no gene assigned. Closed in the default model.
- 2 H2O + Valyl-Lysyl-Tyrosine => lysine + tyrosine + valine in the cytosol. Metabolism (Formation/Degradation) of ValLystyr, no gene assigned. Closed in the default model.
- 2 H2O + Valyl-Phenylalanyl-Arginine => arginine + phenylalanine + valine in the cytosol. Metabolism (Formation/Degradation) of ValPheArg, no gene assigned. Closed in the default model.
- 2 H2O + Valyl-Prolyl-Tryptophan => proline + tryptophan + valine in the cytosol. Metabolism (Formation/Degradation) of ValProTrp, no gene assigned. Closed in the default model.
- 2 H2O + Valyl-Seryl-Arginine => arginine + serine + valine in the cytosol. Metabolism (Formation/Degradation) of ValSerArg, no gene assigned. Closed in the default model.
- 2 H2O + Valyl-Tryptophanyl-Phenylalanine => phenylalanine + tryptophan + valine in the cytosol. Metabolism (Formation/Degradation) of ValTrpPhe, no gene assigned. Closed in the default model.
- 2 H2O + Valyl-Tryptophanyl-Valine => tryptophan + 2 valine in the cytosol. Metabolism (Formation/Degradation) of ValTrpVal, no gene assigned. Closed in the default model.
- H2O + Valyl-Valine => 2 valine in the cytosol. Metabolism (Formation/Degradation) of ValVal, no gene assigned. Closed in the default model.
- 2 H2O + Tryptophanyl-Glycyl-Aspartate => aspartate + glycine + tryptophan in the cytosol. Metabolism (Formation/Degradation) of TrpGlyAsp, no gene assigned. Closed in the default model.